A KEGG organism pathway
Organism: Aureimonas sp. AU20 (Prokaryotes > Bacteria > Alphaproteobacteria > Aureimonas)
Projected from a reference pathway through KEGG orthologs, so not all of it need apply to this organism.

Genes:
- M673_19185: hypothetical protein [K01191; EC 3.2.1.24]

This pathway is Other glycan degradation - Aureimonas sp. AU20.
KEGG pathway aua00511
Class: Metabolism > Glycan biosynthesis and metabolism
